Folate metabolism in Ruminococcaceae nov ERR1022448
Subsystem of AGORA2 Ruminococcaceae nov ERR1022448, a genome-scale metabolic model of Ruminococcaceae nov ERR1022448, version 2.01. It holds 13 reactions and 7 genes.

- ATP + Dihydropteroate + L-glutamate -> ADP + 7,8-Dihydrofolate + H+ + phosphate in the cytosol. dihydrofolate synthase (EC 6.3.2.12), encoded by ERR1022448.contigs.RAST.CDS.886 and ERR1022448.contigs.RAST.CDS.886.
- Folate + H+ + 2 NADPH -> 2 NADP+ + 5,6,7,8-Tetrahydrofolate in the cytosol. tetrahydrofolate NADP oxidoreductase, reversed (EC 1.5.1.3), no gene assigned.
- ATP + L-glutamate + 5,6,7,8-Tetrahydrofolate -> ADP + H+ + phosphate + Tetrahydrofolyl-[Glu](2) in the cytosol. TetrahydrofolateL-glutamate gamma-ligase (ADP-forming) (EC 6.3.2.17), encoded by ERR1022448.contigs.RAST.CDS.886 and ERR1022448.contigs.RAST.CDS.886.
- ATP + Formate + 5,6,7,8-Tetrahydrofolate -> 10-Formyltetrahydrofolate + ADP + phosphate in the cytosol. Formate-Tetrahydrofolate Ligase (EC 6.3.2.17), encoded by ERR1022448.contigs.RAST.CDS.1255.
- 10-Formyltetrahydrofolate + ATP + 4 L-glutamate -> 10-formyltetrahydrofolate-[Glu](5) + ADP + 3 H2O + H+ + phosphate in the cytosol. Folylpolyglutamate Synthetase (10Fthf) (EC 6.3.2.17), encoded by ERR1022448.contigs.RAST.CDS.886 and ERR1022448.contigs.RAST.CDS.886.
- H2O + 5,10-Methenyltetrahydrofolate <-> 10-Formyltetrahydrofolate + H+ in the cytosol. Methenyltetrahydrofolate Cyclohydrolase (EC 3.5.4.9), encoded by ERR1022448.contigs.RAST.CDS.1255 or (ERR1022448.contigs.RAST.CDS.754 and ERR1022448.contigs.RAST.CDS.754).
- 5-formyltetrahydrofolate(2-) + ATP -> ADP + 5,10-Methenyltetrahydrofolate + phosphate in the cytosol. 5-Formethyltetrahydrofolate Cyclo-Ligase (EC 6.3.3.2), encoded by ERR1022448.contigs.RAST.CDS.1984.
- 5,10-Methylenetetrahydrofolate + NADP+ <-> 5,10-Methenyltetrahydrofolate + NADPH in the cytosol. Methylenetetrahydrofolate Dehydrogenase (NADP) (EC 1.5.1.5), encoded by ERR1022448.contigs.RAST.CDS.754 and ERR1022448.contigs.RAST.CDS.754.
- 5-Methyltetrahydrofolate + NADP+ <-> 2 H+ + 5,10-Methylenetetrahydrofolate + NADPH in the cytosol. methylenetetrahydrofolate reductase NADPH2 (EC 1.5.1.20), encoded by ERR1022448.contigs.RAST.CDS.1269 or ERR1022448.contigs.RAST.CDS.809.
- GTP + H2O -> Formamidopyrimidine nucleoside triphosphate in the cytosol. GTP 7, 8-8, 9-Dihydrolase (EC 3.5.4.16), encoded by ERR1022448.contigs.RAST.CDS.2509.
- Formamidopyrimidine nucleoside triphosphate + H2O -> 2,5-Diaminopyrimidine nucleoside triphosphate + Formate + H+ in the cytosol. Formamidopyrimidine Nucleoside Triphosphate 7, 8-8, 9-Dihydrolase (EC 3.5.4.16), encoded by ERR1022448.contigs.RAST.CDS.2509.
- 2,5-Diaminopyrimidine nucleoside triphosphate -> 2,5-Diamino-6-(5-triphosphoryl-3,4-trihydroxy-2-oxopentyl)- amino-4-oxopyrimidine in the cytosol. GTP 7, 8-8, 9-Dihydrolase (EC 3.5.4.16), encoded by ERR1022448.contigs.RAST.CDS.2509.
- 7,8-dihydroneopterin 3-triphosphate(4-) + H2O -> 2,5-Diamino-6-(5-triphosphoryl-3,4-trihydroxy-2-oxopentyl)- amino-4-oxopyrimidine in the cytosol. 2-Amino-4-Hydroxy-6- (Erythro-1, 2, 3-Trihydroxypropyl) Dihydropteridine Triphosphate 7, 8-8, 9-Dihydrolase (EC 3.5.4.16), encoded by ERR1022448.contigs.RAST.CDS.2509.